Glutathione metabolism in Escherichia coli 541 15
Subsystem of AGORA2 Escherichia coli 541 15, a genome-scale metabolic model of Escherichia coli 541 15, version 2.01. It holds 12 reactions and 21 genes.

1. Alanyl Aminopeptidase (Cys-Gly) (AMPTASECG), EC 3.4.11.1, 3.4.11.2, 3.4.11.23, 3.4.13.-, 3.4.13.18
   L-cysteinylglycine + Water → L-cysteine + Glycine  (cytosol)
   Genes: (WP_001018194.1 or EC54115_RS21585) or EC54115_RS20245 or EC54115_RS16135 or EC54115_RS03890 or EC54115_RS13865 or EC54115_RS03310 or EC54115_RS22645 or (EC54115_RS03310 or EC54115_RS20405)
   Rhea 28786; KEGG R00899; MetaNetX MNXR95828

2. Gamma-Glutamylcysteine Synthetase (GLUCYS), EC 6.3.2.2
   ATP + L-cysteine + L-glutamate → ADP + gamma-L-Glutamyl-L-cysteine + proton + hydrogenphosphate  (cytosol)
   Genes: EC54115_RS18475 or WP_000611802.1 or WP_001130637.1
   Rhea 13288; KEGG R00894; MetaNetX MNXR100074

3. Glutathione Synthetase (GTHS), EC 6.3.2.3
   ATP + gamma-L-Glutamyl-L-cysteine + Glycine → ADP + Reduced glutathione + proton + hydrogenphosphate  (cytosol)
   Genes: EC54115_RS11240
   Rhea 13560; KEGG R00497; MetaNetX MNXR100450

4. Glutathione: 15-HPETE oxidoreductase (GOR)
   15(S)-HPETE(1-) + 2 Reduced glutathione ⇌ Oxidized glutathione + Water + (15S)-15-Hydroxy-5,8,11-cis-13-trans-eicosatetraenoate  (cytosol)
   Genes: WP_001154183.1 or EC54115_RS06460

5. glutathione disulfide reductase (GTHRD), EC 1.8.1.7
   2 Reduced glutathione + Nicotinamide adenine dinucleotide phosphate ⇌ Oxidized glutathione + proton + Nicotinamide adenine dinucleotide phosphate - reduced  (cytosol)
   Genes: EC54115_RS08770
   MetaNetX MNXR2826

6. Glutathione Peroxidase (GTHP), EC 1.11.1.9
   2 Reduced glutathione + Hydrogen peroxide → Oxidized glutathione + 2 Water  (cytosol)
   Genes: (EC54115_RS06460 or WP_001154183.1) or (EC54115_RS06460 or WP_001154183.1)
   MetaNetX MNXR2828

7. Glutathione:poly(4-glutamyl-cysteinyl)glycine 4-glutamylcysteinyltransferase (PGCGGCT)
   (gamma-Glutamylcysteine)n-glycine + Reduced glutathione ⇌ [Glu(-Cys)]n+1-Gly + Glycine  (cytosol)
   Genes: WP_000595069.1

8. 5-Oxoproline Amidohydrolase (ATP-Hydrolysing) (Ir) (OPAHir), EC 3.5.2.9
   5-oxoprolinate + ATP + 2 Water → ADP + L-glutamate + proton + hydrogenphosphate  (cytosol)
   Genes: EC54115_RS11195 or WP_000105566.1
   MetaNetX MNXR33124

9. (5-Glutamyl)-peptide:amino-acid 5-glutamyltransferase (5GLUP5T1), EC 2.3.2.2
   L-3-Cyanoalanine + L-glutamate + proton ⇌ gamma-Glutamyl-beta-cyanoalanine + Water  (cytosol)
   Genes: EC54115_RS23225
   MetaNetX MNXR74185

10. (5-Glutamyl)-peptide:amino-acid 5-glutamyltransferase (5GLUP5T2), EC 2.3.2.2
   L-3-Cyanoalanine + L-glutamate + 2 proton → gamma-Glutamyl-3-aminopropiononitrile + Carbon dioxide + Water  (cytosol)
   Genes: EC54115_RS23225
   MetaNetX MNXR79647

11. Gamma-glutamyltransferase (GGTA), EC 2.3.2.2
   L-cysteinylglycine + L-glutamate → Reduced glutathione + Water  (cytosol)
   Genes: EC54115_RS23225
   MetaNetX MNXR31648

12. trypanothione:hydroperoxide oxidoreductase (TPTHOR)
   N1,N8-Bis(glutathionyl)spermidine + Hydroperoxide ⇌ Water + ROH + Trypanothione disulfide  (cytosol)
   Genes: WP_001068682.1

Genes: EC54115_RS23225, WP_001018194.1, EC54115_RS21585, EC54115_RS20245, EC54115_RS16135, EC54115_RS03890, EC54115_RS13865, EC54115_RS03310, EC54115_RS22645, EC54115_RS20405, EC54115_RS18475, WP_000611802.1, WP_001130637.1, WP_001154183.1, EC54115_RS06460, EC54115_RS08770, EC54115_RS11240, EC54115_RS11195, WP_000105566.1, WP_000595069.1, WP_001068682.1